One subsystem of filtered-Reactions.tbl (DriesClose/Validation-PaRMMoSaHN), a genome-scale metabolic model of an organism or community that the file does not name: 44 reactions and 4 genes.

1. UTP:alpha-D-glucose-1-phosphate uridylyltransferase, EC 2.7.7.64, 2.7.7.9
   UTP + Glucose-1-phosphate <-> PPi + UDP-glucose  (cytosol)
   Genes: EABAIN_07200

2. ATP:1,2-diacylglycerol 3-phosphotransferase, EC 2.7.1.107
   ATP + 1,2-Diacyl-sn-glycerol <-> ADP + 1,2-diacyl-sn-glycerol 3-phosphate  (cytosol)
   Genes: EABAIN_02310

3. CTP:phosphatidate cytidyltransferase, EC 2.7.7.41
   CTP + 1,2-diacyl-sn-glycerol 3-phosphate <-> PPi + H+ + CDP-diacylglycerol  (cytosol)
   Genes: EABAIN_11735

4. CDPdiacylglycerol:sn-glycerol-3-phosphate 3-phosphatidyltransferase, EC 2.7.8.5
   Glycerol-3-phosphate + CDP-diacylglycerol <-> CMP + Phosphatidylglycerophosphate  (cytosol)
   Genes: EABAIN_10965

5. diacylglycerol kinase (n-C12:0), EC 2.7.1.107
   ATP + 1,2-Diacyl-sn-glycerol didodecanoyl -> ADP + 1,2-didodecanoyl-sn-glycerol 3-phosphate  (cytosol)
   Genes: EABAIN_02310

6. CDP-diacylglycerol synthetase (n-C12:0), EC 2.7.7.41
   CTP + 1,2-didodecanoyl-sn-glycerol 3-phosphate -> PPi + H+ + CDP-1,2-didodecanoylglycerol  (cytosol)
   Genes: EABAIN_11735

7. Phosphatidylglycerol synthase (n-C12:0), EC 2.7.8.5
   Glycerol-3-phosphate + CDP-1,2-didodecanoylglycerol -> CMP + Phosphatidylglycerophosphate didodecanoyl  (cytosol)
   Genes: EABAIN_10965

8. diacylglycerol kinase (n-C14:0), EC 2.7.1.107
   ATP + 1,2-Diacyl-sn-glycerol ditetradecanoyl -> ADP + 1,2-ditetradecanoyl-sn-glycerol 3-phosphate  (cytosol)
   Genes: EABAIN_02310

9. CDP-diacylglycerol synthetase (n-C14:0), EC 2.7.7.41
   CTP + 1,2-ditetradecanoyl-sn-glycerol 3-phosphate -> PPi + H+ + CDP-1,2-ditetradecanoylglycerol  (cytosol)
   Genes: EABAIN_11735

10. Phosphatidylglycerol synthase (n-C14:0), EC 2.7.8.5
   Glycerol-3-phosphate + CDP-1,2-ditetradecanoylglycerol -> CMP + Phosphatidylglycerophosphate ditetradecanoyl  (cytosol)
   Genes: EABAIN_10965

11. diacylglycerol kinase (n-C14:1), EC 2.7.1.107
   ATP + 1,2-Diacyl-sn-glycerol ditetradec-7-enoyl -> ADP + 1,2-ditetradec-7-enoyl-sn-glycerol 3-phosphate  (cytosol)
   Genes: EABAIN_02310

12. CDP-diacylglycerol synthetase (n-C14:1), EC 2.7.7.41
   CTP + 1,2-ditetradec-7-enoyl-sn-glycerol 3-phosphate -> PPi + H+ + CDP-1,2-ditetradec-7-enoylglycerol  (cytosol)
   Genes: EABAIN_11735

13. Phosphatidylglycerol synthase (n-C14:1), EC 2.7.8.5
   Glycerol-3-phosphate + CDP-1,2-ditetradec-7-enoylglycerol -> CMP + Phosphatidylglycerophosphate ditetradec-7-enoyl  (cytosol)
   Genes: EABAIN_10965

14. diacylglycerol kinase (n-C16:0), EC 2.7.1.107
   ATP + 1,2-Diacyl-sn-glycerol dihexadecanoyl -> ADP + 1,2-dihexadecanoyl-sn-glycerol 3-phosphate  (cytosol)
   Genes: EABAIN_02310

15. CDP-diacylglycerol synthetase (n-C16:0), EC 2.7.7.41
   CTP + 1,2-dihexadecanoyl-sn-glycerol 3-phosphate -> PPi + H+ + CDP-1,2-dihexadecanoylglycerol  (cytosol)
   Genes: EABAIN_11735

16. Phosphatidylglycerol synthase (n-C16:0), EC 2.7.8.5
   Glycerol-3-phosphate + CDP-1,2-dihexadecanoylglycerol -> CMP + Phosphatidylglycerophosphate dihexadecanoyl  (cytosol)
   Genes: EABAIN_10965

17. diacylglycerol kinase (n-C16:1), EC 2.7.1.107
   ATP + 1,2-Diacyl-sn-glycerol dihexadec-9-enoyl -> ADP + 1,2-dihexadec-9-enoyl-sn-glycerol 3-phosphate  (cytosol)
   Genes: EABAIN_02310

18. CDP-diacylglycerol synthetase (n-C16:1), EC 2.7.7.41
   CTP + 1,2-dihexadec-9-enoyl-sn-glycerol 3-phosphate -> PPi + H+ + CDP-1,2-dihexadec-9-enoylglycerol  (cytosol)
   Genes: EABAIN_11735

19. Phosphatidylglycerol synthase (n-C16:1), EC 2.7.8.5
   Glycerol-3-phosphate + CDP-1,2-dihexadec-9-enoylglycerol -> CMP + Phosphatidylglycerophosphate dihexadec-9-enoyl  (cytosol)
   Genes: EABAIN_10965

20. diacylglycerol kinase (n-C18:0), EC 2.7.1.107
   ATP + 1,2-Diacyl-sn-glycerol dioctadecanoyl -> ADP + 1,2-dioctadecanoyl-sn-glycerol 3-phosphate  (cytosol)
   Genes: EABAIN_02310

21. CDP-diacylglycerol synthetase (n-C18:0), EC 2.7.7.41
   CTP + 1,2-dioctadecanoyl-sn-glycerol 3-phosphate -> PPi + H+ + CDP-1,2-dioctadecanoylglycerol  (cytosol)
   Genes: EABAIN_11735

22. Phosphatidylglycerol synthase (n-C18:0), EC 2.7.8.5
   Glycerol-3-phosphate + CDP-1,2-dioctadecanoylglycerol -> CMP + Phosphatidylglycerophosphate dioctadecanoyl  (cytosol)
   Genes: EABAIN_10965

23. diacylglycerol kinase (n-C18:1), EC 2.7.1.107
   ATP + 1,2-Diacyl-sn-glycerol dioctadec-11-enoyl -> ADP + 1,2-dioctadec-11-enoyl-sn-glycerol 3-phosphate  (cytosol)
   Genes: EABAIN_02310

24. CDP-diacylglycerol synthetase (n-C18:1), EC 2.7.7.41
   CTP + 1,2-dioctadec-11-enoyl-sn-glycerol 3-phosphate -> PPi + H+ + CDP-1,2-dioctadec-11-enoylglycerol  (cytosol)
   Genes: EABAIN_11735

25. Phosphatidylglycerol synthase (n-C18:1), EC 2.7.8.5
   Glycerol-3-phosphate + CDP-1,2-dioctadec-11-enoylglycerol -> CMP + Phosphatidylglycerophosphate dioctadec-11-enoyl  (cytosol)
   Genes: EABAIN_10965

26. isoheptadecanoyl-Diacylglycerol kinase, EC 2.7.1.107
   ATP + 1,2-Diisoheptadecanoyl-sn-glycerol -> ADP + 1,2-diisoheptadecanoyl-sn-glycerol 3-phosphate  (cytosol)
   Genes: EABAIN_02310

27. isoheptadecanoyl-phosphatidate cytidylyltransferase, EC 2.7.7.41
   CTP + 1,2-diisoheptadecanoyl-sn-glycerol 3-phosphate <-> PPi + H+ + CDP-1,2-diisoheptadecanoylglycerol  (cytosol)
   Genes: EABAIN_11735

28. isoheptadecanoyl-CDPdiacylglycerol:sn-glycerol-3-phosphate 3-phosphatidyltransferase, EC 2.7.8.5
   Glycerol-3-phosphate + CDP-1,2-diisoheptadecanoylglycerol <-> CMP + Diisoheptadecanoylphosphatidylglycerophosphate  (cytosol)
   Genes: EABAIN_10965

29. anteisoheptadecanoyl-Diacylglycerol kinase, EC 2.7.1.107
   ATP + 1,2-Dianteisoheptadecanoyl-sn-glycerol -> ADP + 1,2-dianteisoheptadecanoyl-sn-glycerol 3-phosphate  (cytosol)
   Genes: EABAIN_02310

30. anteisoheptadecanoyl-phosphatidate cytidylyltransferase, EC 2.7.7.41
   CTP + 1,2-dianteisoheptadecanoyl-sn-glycerol 3-phosphate <-> PPi + H+ + CDP-1,2-dianteisoheptadecanoylglycerol  (cytosol)
   Genes: EABAIN_11735

31. anteisoheptadecanoyl-CDPdiacylglycerol:sn-glycerol-3-phosphate 3-phosphatidyltransferase, EC 2.7.8.5
   Glycerol-3-phosphate + CDP-1,2-dianteisoheptadecanoylglycerol <-> CMP + Dianteisoheptadecanoylphosphatidylglycerophosphate  (cytosol)
   Genes: EABAIN_10965

32. isotetradecanoyl-Diacylglycerol kinase, EC 2.7.1.107
   ATP + 1,2-Diisotetradecanoyl-sn-glycerol -> ADP + 1,2-diisotetradecanoyl-sn-glycerol 3-phosphate  (cytosol)
   Genes: EABAIN_02310

33. isotetradecanoyl-phosphatidate cytidylyltransferase, EC 2.7.7.41
   CTP + 1,2-diisotetradecanoyl-sn-glycerol 3-phosphate <-> PPi + H+ + CDP-1,2-diisotetradecanoylglycerol  (cytosol)
   Genes: EABAIN_11735

34. isotetradecanoyl-CDPdiacylglycerol:sn-glycerol-3-phosphate 3-phosphatidyltransferase, EC 2.7.8.5
   Glycerol-3-phosphate + CDP-1,2-diisotetradecanoylglycerol <-> CMP + Diisotetradecanoylphosphatidylglycerophosphate  (cytosol)
   Genes: EABAIN_10965

35. isopentadecanoyl-Diacylglycerol kinase, EC 2.7.1.107
   ATP + 1,2-Diisopentadecanoyl-sn-glycerol -> ADP + 1,2-diisopentadecanoyl-sn-glycerol 3-phosphate  (cytosol)
   Genes: EABAIN_02310

36. isopentadecanoyl-phosphatidate cytidylyltransferase, EC 2.7.7.41
   CTP + 1,2-diisopentadecanoyl-sn-glycerol 3-phosphate <-> PPi + H+ + CDP-1,2-diisopentadecanoylglycerol  (cytosol)
   Genes: EABAIN_11735

37. isopentadecanoyl-CDPdiacylglycerol:sn-glycerol-3-phosphate 3-phosphatidyltransferase, EC 2.7.8.5
   Glycerol-3-phosphate + CDP-1,2-diisopentadecanoylglycerol <-> CMP + Diisopentadecanoylphosphatidylglycerophosphate  (cytosol)
   Genes: EABAIN_10965

38. anteisopentadecanoyl-Diacylglycerol kinase, EC 2.7.1.107
   ATP + 1,2-Dianteisopentadecanoyl-sn-glycerol -> ADP + 1,2-dianteisopentadecanoyl-sn-glycerol 3-phosphate  (cytosol)
   Genes: EABAIN_02310

39. anteisopentadecanoyl-phosphatidate cytidylyltransferase, EC 2.7.7.41
   CTP + 1,2-dianteisopentadecanoyl-sn-glycerol 3-phosphate <-> PPi + H+ + CDP-1,2-dianteisopentadecanoylglycerol  (cytosol)
   Genes: EABAIN_11735

40. anteisopentadecanoyl-CDPdiacylglycerol:sn-glycerol-3-phosphate 3-phosphatidyltransferase, EC 2.7.8.5
   Glycerol-3-phosphate + CDP-1,2-dianteisopentadecanoylglycerol <-> CMP + Dianteisopentadecanoylphosphatidylglycerophosphate  (cytosol)
   Genes: EABAIN_10965

41. isohexadecanoyl-Diacylglycerol kinase, EC 2.7.1.107
   ATP + 1,2-Diisohexadecanoyl-sn-glycerol -> ADP + 1,2-diisohexadecanoyl-sn-glycerol 3-phosphate  (cytosol)
   Genes: EABAIN_02310

42. isohexadecanoyl-phosphatidate cytidylyltransferase, EC 2.7.7.41
   CTP + 1,2-diisohexadecanoyl-sn-glycerol 3-phosphate <-> PPi + H+ + CDP-1,2-diisohexadecanoylglycerol  (cytosol)
   Genes: EABAIN_11735

43. isohexadecanoyl-CDPdiacylglycerol:sn-glycerol-3-phosphate 3-phosphatidyltransferase, EC 2.7.8.5
   Glycerol-3-phosphate + CDP-1,2-diisohexadecanoylglycerol <-> CMP + Diisohexadecanoylphosphatidylglycerophosphate  (cytosol)
   Genes: EABAIN_10965

44. CDP-2-O-(3'-hydroxy)geranyl-3-O-geranyl-sn-glycerol synthase, EC 2.7.7.41
   CTP + 2-O-(3’-hydroxy)geranyl-3-O-geranyl-sn-glycerol -> PPi + CDP-2-O-(3’-hydroxy)geranyl-3-O-geranyl-sn-glycerol  (cytosol)
   Genes: EABAIN_11735

Genes: EABAIN_07200, EABAIN_11735, EABAIN_10965, EABAIN_02310

Subsystem: type I lipoteichoic acid biosynthesis (S. aureus)